Glycine, serine and threonine metabolism in Denitrovibrio acetiphilus DSM 12809
Subsystem of KBase model GCF_000025725.1, a genome-scale metabolic model of Denitrovibrio acetiphilus DSM 12809. It holds 15 reactions and 13 genes.
The model file names no subsystems; reactions are grouped by the subsystem or pathway that their identifiers have in BiGG, VMH, KEGG or MetaCyc, so a group may be only a fragment of its pathway.

1. ATP:L-aspartate 4-phosphotransferase, EC 2.7.2.4
   ATP + L-Aspartate ⇌ ADP + 4-Phospho-L-aspartate  (cytosol)
   Genes: DACET_RS07120

2. L-Aspartate-4-semialdehyde:NADP+ oxidoreductase (phosphorylating), EC 1.2.1.11
   NADPH + H+ + 4-Phospho-L-aspartate → NADP + Phosphate + L-Aspartate4-semialdehyde  (cytosol)
   Genes: DACET_RS08625

3. L-Homoserine:NAD+ oxidoreductase, EC 1.1.1.3
   NAD + L-Homoserine ⇌ NADH + H+ + L-Aspartate4-semialdehyde  (cytosol)
   Genes: DACET_RS07130

4. L-Homoserine:NADP+ oxidoreductase, EC 1.1.1.3
   NADP + L-Homoserine ⇌ NADPH + H+ + L-Aspartate4-semialdehyde  (cytosol)
   Genes: DACET_RS07130

5. ATP:(R)-glycerate 3-phosphotransferase, EC 2.7.1.31
   ATP + Glycerate ⇌ ADP + H+ + 3-Phosphoglycerate  (cytosol)
   Genes: DACET_RS14775

6. 3-Phospho-D-glycerate:NAD+ 2-oxidoreductase, EC 1.1.1.95
   NAD + 3-Phosphoglycerate ⇌ NADH + H+ + 3-Phosphonooxypyruvate  (cytosol)
   Genes: DACET_RS06335

7. D-Glycerate:NADP+ 2-oxidoreductase, EC 1.1.1.79, 1.1.1.81
   NADP + Glycerate ⇌ NADPH + H+ + Hydroxypyruvate  (cytosol)
   Genes: DACET_RS11390

8. D-Glycerate:NAD+ 2-oxidoreductase, EC 1.1.1.26, 1.1.1.29, 1.1.1.81
   NAD + Glycerate ⇌ NADH + H+ + Hydroxypyruvate  (cytosol)
   Genes: DACET_RS11390

9. L-Serine:pyruvate aminotransferase, EC 2.6.1.51
   L-Alanine + Hydroxypyruvate → Pyruvate + L-Serine  (cytosol)

10. 5,10-Methylenetetrahydrofolate:glycine hydroxymethyltransferase, EC 2.1.2.1
   H2O + Glycine + 5-10-Methylenetetrahydrofolate ⇌ L-Serine + Tetrahydrofolate  (cytosol)
   Genes: DACET_RS11705 and DACET_RS09650

11. L-serine hydro-lyase [adding 1-C-(indol-3-yl)glycerol 3-phosphate; L-tryptophan and glyceraldehyde-3-phosphate-forming], EC 4.2.1.20
   L-Serine + Indoleglycerol phosphate → H2O + L-Tryptophan + Glyceraldehyde3-phosphate  (cytosol)
   Genes: DACET_RS05920 and DACET_RS05925

12. ATP:L-homoserine O-phosphotransferase, EC 2.7.1.39
   ATP + L-Homoserine → ADP + H+ + O-Phospho-L-homoserine  (cytosol)

13. O-phospho-L-homoserine phosphate-lyase (adding water;L-threonine-forming), EC 4.2.3.1, 4.2.99.2
   H2O + O-Phospho-L-homoserine → Phosphate + L-Threonine  (cytosol)
   Genes: DACET_RS12365

14. L-threonine ammonia-lyase (2-oxobutanoate-forming), EC 4.3.1.19
   L-Threonine → NH3 + 2-Oxobutyrate  (cytosol)
   Genes: DACET_RS11370

15. L-threonine acetaldehyde-lyase (glycine-forming), EC 4.1.2.5
   L-Threonine ⇌ Glycine + Acetaldehyde  (cytosol)
   Genes: DACET_RS10875

Genes: DACET_RS07120, DACET_RS14775, DACET_RS11705, DACET_RS09650, DACET_RS07130, DACET_RS08625, DACET_RS11370, DACET_RS11390, DACET_RS12365, DACET_RS06335, DACET_RS10875, DACET_RS05920, DACET_RS05925